Organism: Homo sapiens
Category: Metabolic

Description:
A triglyceride (TG, triacylglycerol, TAG, or triacylglyceride) is an ester derived from glycerol and three fatty acids. Triglycerides are the main constituents of body fat in humans and other animals, as well as vegetable fat. They are also present in the blood to enable the bidirectional transference of adipose fat and blood glucose from the liver, and are a major component of human skin oils. (Wikipedia) De novo biosynthesis of triglycerides is also known as the phosphatidic acid pathway, and it is mainly associated with the liver and adipose tissue. All membrane-localized enzymes are coloured dark green in the image. First, dihydroxyacetone phosphate (or glycerone phosphate) from glycolysis is used by the cytosolic enzyme glycerol-3-phosphate dehydrogenase [NAD(+)] to synthesize sn-glycerol 3-phosphate. Second, the mitochondrial outer membrane enzyme glycerol-3-phosphate acyltransferase esterifies an acyl-group to the sn-1 position of sn-glycerol 3-phosphate to form 1-acyl-sn-glycerol 3-phosphate (lysophosphatidic acid or LPA). The next three steps are localized to the endoplasmic reticulum membrane. The enzyme 1-acyl-sn-glycerol-3-phosphate acyltransferase converts LPA into phosphatidic acid (1,2-diacyl-sn-glycerol 3-phosphate) by esterifying an acyl-group to the sn-2 position of the glycerol backbone. Next, magnesium-dependent phosphatidate phosphatase catalyzes the conversion of phosphatidic acid into diacylglycerol. Last, the enzyme diacylglycerol O-acyltransferase synthesizes triacylglycerol from diacylglycerol and a fatty acyl-CoA.

Steps:
1. NADH + Dihydroxyacetone phosphate + Hydrogen Ion => NAD + Glycerol 3-phosphate; catalysed by Glycerol-3-phosphate dehydrogenase [NAD(+)], cytoplasmic (GPD1)
2. Isotetracosanoyl-CoA + Glycerol 3-phosphate => Coenzyme A + LPA(i-24:0/0:0); catalysed by Glycerol-3-phosphate acyltransferase 1, mitochondrial (GPAM)
3. LPA(i-24:0/0:0) + Isodocosanoyl-CoA => Coenzyme A + PA(i-24:0/i-22:0); catalysed by 1-acyl-sn-glycerol-3-phosphate acyltransferase alpha (AGPAT1)
4. PA(i-24:0/i-22:0) + Water => DG(i-24:0/i-22:0/0:0) + Phosphate; catalysed by Phosphatidate phosphatase LPIN1 (LPIN1)
5. Anteisoheptadecanoyl-CoA + DG(i-24:0/i-22:0/0:0) => Coenzyme A + TG(i-24:0/i-22:0/a-17:0); catalysed by Diacylglycerol O-acyltransferase 1 (DGAT1)

Linked pathways:
Glycolysis via Dihydroxyacetone phosphate

Proteins:
Glycerol-3-phosphate acyltransferase 1, mitochondrial (GPAM, Q9HCL2); Glycerol-3-phosphate dehydrogenase [NAD(+)], cytoplasmic (GPD1, P21695); 1-acyl-sn-glycerol-3-phosphate acyltransferase alpha (AGPAT1, Q99943); Diacylglycerol O-acyltransferase 1 (DGAT1, O75907); Phosphatidate phosphatase LPIN1 (LPIN1, Q14693)

Metabolites:
Anteisoheptadecanoyl-CoA; Coenzyme A; DG(i-24:0/i-22:0/0:0); Dihydroxyacetone phosphate; Glycerol 3-phosphate; Hydrogen Ion; Isodocosanoyl-CoA; Isotetracosanoyl-CoA; LPA(i-24:0/0:0); NAD; NADH; PA(i-24:0/i-22:0); Phosphate; TG(i-24:0/i-22:0/a-17:0); Water

References:
PMID 18238778, PMID 21873652, PMID 16214399, PMID 8944226, PMID 24549054, PMID 7772607, PMID 14702039, PMID 17974005

Pathway: De Novo Triacylglycerol Biosynthesis TG(i-24:0/i-22:0/a-17:0) (SMP0043278, PW044182)